1196166.3 (emmamglass/PATHGENN): Glycolysis / Gluconeogenesis
Organism: Listeria monocytogenes serotype 1/2a str. 10-0813
31 reactions and 69 genes.
The model file names no subsystems; reactions are grouped by the subsystem or pathway that their identifiers have in BiGG, VMH, KEGG or MetaCyc, so a group may be only a fragment of its pathway.
The model names genes by KEGG entries, such as lmot:LMOSLCC2540_0038. These are probably homologs, not this organism's own genes.

1. ATP:alpha-D-glucose 6-phosphotransferase, EC 2.7.1.1, 2.7.1.2
   ALPHA-D-GLUCOSE + ATP ⇌ 6-O-phosphonato-alpha-D-glucopyranose + ADP + H+  (cytosol)
   Genes: lmot:LMOSLCC2540_0038 or lch:Lcho_3330 or bce:BC0441 or gym:GYMC10_4090 or rdp:RD2015_3675 or miu:ABE85_02535 or fmo:C4N19_01680 or lmo:lmo1339 or aqt:FN924_15425 or myl:C3E77_01360 or bgl:bglu_1g08040 or cbe:Cbei_4565 or masw:AM586_23275

2. RXN-6182, EC 5.3.1.9
   6-O-phosphonato-alpha-D-glucopyranose ⇌ 6-O-phosphonato-beta-D-fructofuranose  (cytosol)
   Genes: lmo:lmo2367 or erd:G7062_03030

3. 6-phosphofructokinase, EC 2.7.1.11
   ATP + 6-O-phosphonato-beta-D-fructofuranose ⇌ ADP + H+ + 1,6-di-O-phosphonato-beta-D-fructofuranose  (cytosol)
   Genes: lmo:lmo1571

4. 1,6-Diphosphofructose aldolase, EC 4.1.2.13
   1,6-di-O-phosphonato-beta-D-fructofuranose ⇌ Glycerone-phosphate + Glyceraldehyde3-phosphate  (cytosol)
   Genes: lmt:LMRG_00050 or lmo:lmo2133 or lmt:LMRG_02806

5. Triosephosphate Isomerase, EC 5.3.1.1
   Glyceraldehyde3-phosphate ⇌ Glycerone-phosphate  (cytosol)
   Genes: lmn:LM5578_2652 or lmn:LM5578_0381

6. 3-phosphoglyceraldehyde dehydrogenase, EC 1.2.1.12, 1.2.1.59
   NAD + Phosphate + Glyceraldehyde3-phosphate ⇌ NADH + H+ + 1,3-Bisphospho-D-glycerate  (cytosol)
   Genes: lmo:lmo2459 or xyk:GT347_12830

7. 3-PGK, EC 2.7.2.3
   ATP + 3-Phosphoglycerate ⇌ ADP + 1,3-Bisphospho-D-glycerate  (cytosol)
   Genes: dsd:GD606_04755 or lmt:LMRG_01790

8. D-fructose 1,6-diphosphatase, EC 3.1.3.11
   H2O + 1,6-di-O-phosphonato-beta-D-fructofuranose ⇌ Phosphate + 6-O-phosphonato-beta-D-fructofuranose  (cytosol)
   Genes: lmoc:LMOSLCC5850_0828

9. Protein-N(pai)-phosphohistidine:sugar N(pai)-phosphotransferase, EC 2.7.1.69
   Protein N-pros-phosphohistidine + ALPHA-D-GLUCOSE ⇌ Protein histidine + 6-O-phosphonato-alpha-D-glucopyranose  (cytosol)
   Genes: lmn:LM5578_1099

10. Protein-N(pai)-phosphohistidine:sugar N(pai)-phosphotransferase, EC 2.7.1.69
   Salicin + Protein N-pros-phosphohistidine ⇌ Salicin-6P + Protein histidine  (cytosol)
   Genes: lmn:LM5578_1099

11. Salicin 6-phosphate glucohydrolase, EC 3.2.1.86
   Salicin-6P + H2O ⇌ Saligenin + beta-D-Glucose 6-phosphate  (cytosol)
   Genes: lmo:lmo0574 or lmoc:LMOSLCC5850_0018 or lmt:LMRG_00012 or lmoe:BN418_0341 or sof:NCTC11214_02786 or lmt:LMRG_02017 or lmt:LMRG_02648 or lmo:lmo2771 or lmo:lmo2761 or lmn:LM5578_0549 or lmt:LMRG_00427 or lmn:LM5578_0316 or lmo:lmo0536

12. Glucokinase, EC 2.7.1.1, 2.7.1.2
   beta-D-Glucose + ATP ⇌ beta-D-Glucose 6-phosphate + ADP + H+  (cytosol)
   Genes: lmot:LMOSLCC2540_0038 or lch:Lcho_3330 or bce:BC0441 or gym:GYMC10_4090 or rdp:RD2015_3675 or miu:ABE85_02535 or fmo:C4N19_01680 or lmo:lmo1339 or aqt:FN924_15425 or myl:C3E77_01360 or bgl:bglu_1g08040 or cbe:Cbei_4565 or masw:AM586_23275

13. Arbutin 6-phosphate glucohydrolase, EC 3.2.1.86
   Arbutin-6P + H2O ⇌ Quinol + beta-D-Glucose 6-phosphate  (cytosol)
   Genes: lmo:lmo0574 or lmoc:LMOSLCC5850_0018 or lmt:LMRG_00012 or lmoe:BN418_0341 or sof:NCTC11214_02786 or lmt:LMRG_02017 or lmt:LMRG_02648 or lmo:lmo2771 or lmo:lmo2761 or lmn:LM5578_0549 or lmt:LMRG_00427 or lmn:LM5578_0316 or lmo:lmo0536

14. Glucose-6-Phosphate Isomerase, EC 5.1.3.15, 5.3.1.9
   D-glucose-6-phosphate ⇌ beta-D-Glucose 6-phosphate  (cytosol)
   Genes: lmo:lmo2367 or erd:G7062_03030

15. Glucose-6-Phosphate Isomerase, EC 5.3.1.9
   beta-D-Glucose 6-phosphate ⇌ D-fructose-6-phosphate  (cytosol)
   Genes: lmo:lmo2367 or erd:G7062_03030

16. Protein-N(pai)-phosphohistidine:sugar N(pai)-phosphotransferase, EC 2.7.1.69
   Ursin + Protein N-pros-phosphohistidine ⇌ Arbutin-6P + Protein histidine  (cytosol)
   Genes: lmn:LM5578_1099

17. Itp:Oxaloacetate Carboxy-Lyase (Adding Itp; Phosphoenolpyruvate-Forming), EC 4.1.1.32
   Oxaloacetate + ITP → IDP + CO2 + Phosphoenolpyruvate  (cytosol)
   Genes: tbm:BK010_04020

18. Gtp:Oxaloacetate Carboxy-Lyase (Adding Gtp;Phosphoenolpyruvate-Forming), EC 4.1.1.32
   Oxaloacetate + GTP ⇌ CO2 + GDP + Phosphoenolpyruvate  (cytosol)
   Genes: tbm:BK010_04020

19. 14-3-2-protein, EC 4.2.1.11
   2-Phospho-D-glycerate ⇌ H2O + Phosphoenolpyruvate  (cytosol)
   Genes: lmo:lmo2455

20. ATP:pyruvate 2-O-phosphotransferase, EC 2.7.1.40
   ADP + Phosphoenolpyruvate + H+ ⇌ ATP + Pyruvate  (cytosol)
   Genes: lmo:lmo1570

21. pyruvate dehydrogenase E1 component alpha subunit, EC 1.2.4.1, 2.2.1.6, 4.1.1.1
   Pyruvate + TPP + H+ → CO2 + 2-Hydroxyethyl-ThPP  (cytosol)
   Genes: lmn:LM5578_2208 or lmo:lmo1052 or lmo:lmo1985 or lmo:lmo1053 or lmo:lmo1984

22. 2-(alpha-Hydroxyethyl)thiamine diphosphate:lipoamide, EC 1.2.4.1
   Lipoamide + 2-Hydroxyethyl-ThPP ⇌ TPP + S-Acetyldihydrolipoamide  (cytosol)
   Genes: lmo:lmo1052 or lmo:lmo1053

23. DIHYDLIPACETRANS-RXN, EC 2.3.1.12
   Dihydrolipoamide + Acetyl-CoA ⇌ S-Acetyldihydrolipoamide + CoA  (cytosol)
   Genes: lmn:LM5578_1137

24. pyruvate synthase, EC 1.2.7.-, 1.2.7.1
   2 Oxidizedferredoxin + CoA + Pyruvate ⇌ 2 Reducedferredoxin + CO2 + Acetyl-CoA + H+  (cytosol)
   Genes: lmt:LMRG_02252

25. (S)-Lactate:NAD+ oxidoreductase, EC 1.1.1.27
   L-Lactate + NAD ⇌ NADH + Pyruvate + H+  (cytosol)
   Genes: lmt:LMRG_01436 or tvu:AB849_006125 or lmt:LMRG_01300 or lmo:lmo0210

26. Enzyme N6-(Dihydrolipoyl)Lysine:Nad+ Oxidoreductase; Dihydrolipoyl Dehydrogenase, EC 1.8.1.4
   Dihydrolipoamide-E + NAD ⇌ Enzyme N6-(lipoyl)lysine + NADH + H+  (cytosol)
   Genes: lmo:lmo1055 or lmt:LMRG_00821

27. ALCOHOL-DEHYDROG-RXN, EC 1.1.1.1, 1.1.1.71
   Ethanol + NAD ⇌ NADH + H+ + Acetaldehyde  (cytosol)
   Genes: lmt:LMRG_01332 or reh:H16_B1699 or btw:BF38_4662

28. Phosphoglucomutase, EC 5.4.2.2, 5.4.2.5
   Glucose-1-phosphate ⇌ D-glucose-6-phosphate  (cytosol)
   Genes: lmt:LMRG_01773 or salx:SALLE_v1c03860

29. Acetyl-Coa Synthetase, EC 6.2.1.1
   ATP + CoA + Acetate → PPi + AMP + Acetyl-CoA + H+  (cytosol)
   Genes: llm:llmg_0627 or lmt:LMRG_01976

30. Aldose 1-epimerase, EC 5.1.3.3
   D-Glucose ⇌ beta-D-Glucose  (cytosol)
   Genes: synp:Syn7502_02178 or lmod:LMON_2488

31. 2-Phospho-D-glycerate 2,3-phosphomutase, EC 5.4.2.1, 5.4.2.11, 5.4.2.12
   3-Phosphoglycerate ⇌ 2-Phospho-D-glycerate  (cytosol)
   Genes: lmn:LM5578_2408 or lmt:LMRG_01792 or ooe:OEOE_0088 or strs:SSAL8618_05235